De Novo Triacylglycerol Biosynthesis TG(21:0/15:0/a-25:0) (SMP0109492, PW110535)

Organism: Bos taurus
Category: Metabolic

Description:
A triglyceride (TG, triacylglycerol, TAG, or triacylglyceride) is an ester derived from glycerol and three fatty acids. Triglycerides are the main constituents of body fat in humans and other animals, as well as vegetable fat. They are also present in the blood to enable the bidirectional transference of adipose fat and blood glucose from the liver, and are a major component of human skin oils (Wikipedia). De novo biosynthesis of triglycerides is also known as the phosphatidic acid pathway, and it is mainly associated with the liver and adipose tissue. All membrane-localized enzymes are coloured dark green in the image. First, dihydroxyacetone phosphate (or glycerone phosphate) from glycolysis is used by the cytosolic enzyme glycerol-3-phosphate dehydrogenase [NAD(+)] to synthesize sn-glycerol 3-phosphate. Second, the mitochondrial outer membrane enzyme glycerol-3-phosphate acyltransferase esterifies an acyl-group to the sn-1 position of sn-glycerol 3-phosphate to form 1-acyl-sn-glycerol 3-phosphate (lysophosphatidic acid or LPA). The next three steps are localized to the endoplasmic reticulum membrane. The enzyme 1-acyl-sn-glycerol-3-phosphate acyltransferase converts LPA into phosphatidic acid (1,2-diacyl-sn-glycerol 3-phosphate) by esterifying an acyl-group to the sn-2 position of the glycerol backbone. Next, magnesium-dependent phosphatidate phosphatase catalyzes the conversion of phosphatidic acid into diacylglycerol. Last, the enzyme diacylglycerol O-acyltransferase synthesizes triacylglycerol from diacylglycerol and a fatty acyl-CoA.

Proteins:
Glycerol-3-phosphate dehydrogenase [NAD(+)], cytoplasmic (GPD1, Q5EA88); Dihydroxyacetone phosphate acyltransferase (GNPAT, A4IF87); Lipin 1 (LPIN1, E1BPE8); Diacylglycerol O-acyltransferase 1 (DGAT1, Q8MK44); 1-acyl-sn-glycerol-3-phosphate acyltransferase alpha (AGPAT1, Q95JH2)

Metabolites:
Anteisopentacosanoyl-CoA; Coenzyme A; DG(21:0/15:0/0:0); Dihydroxyacetone phosphate; Glycerol 3-phosphate; Heneicosanoyl-CoA; Hydrogen Ion; LPA(21:0/0:0); NAD; NADH; PA(21:0/15:0); Pentadecanoyl-CoA; Phosphate; TG(21:0/15:0/a-25:0); Water

Reactions:
1. NADH + Dihydroxyacetone phosphate + Hydrogen Ion => NAD + Glycerol 3-phosphate; catalysed by Glycerol-3-phosphate dehydrogenase [NAD(+)], cytoplasmic (GPD1)
2. Heneicosanoyl-CoA + Glycerol 3-phosphate => Coenzyme A + LPA(21:0/0:0); catalysed by Dihydroxyacetone phosphate acyltransferase (GNPAT)
3. Transport: LPA(21:0/0:0) [Mitochondrial Outer Membrane] => LPA(21:0/0:0) [Endoplasmic Reticulum Membrane]
4. LPA(21:0/0:0) + Pentadecanoyl-CoA => Coenzyme A + PA(21:0/15:0); catalysed by 1-acyl-sn-glycerol-3-phosphate acyltransferase alpha (AGPAT1)
5. Water + PA(21:0/15:0) => DG(21:0/15:0/0:0) + Phosphate; catalysed by Lipin 1 (LPIN1)
6. DG(21:0/15:0/0:0) + Anteisopentacosanoyl-CoA => Coenzyme A + TG(21:0/15:0/a-25:0); catalysed by Diacylglycerol O-acyltransferase 1 (DGAT1)

Linked pathways:
Glycolysis via Dihydroxyacetone phosphate